GCF_001425355 (apachecolab/GEM-Generation-Pipeline): Aromatic Compounds Degradation, B Ketoadipate pathway
Organism: an organism or community that the file does not name
4 reactions and 1 gene.
The model file names no subsystems; reactions are grouped by the subsystem or pathway that their identifiers have in BiGG, VMH, KEGG or MetaCyc, so a group may be only a fragment of its pathway.

reaction | equation | compartment | EC | gene rule | PMID
OXOAEL: 3-oxoadipate enol-lactone hydrolase | 5-Oxo-4,5-dihydrofuran-2-acetate + H2O => 3-Oxoadipate + H+ | cytosol | 3.1.1.24 | WP_055984091.1 | -
3OADPCOAT: 3-oxoadipate CoA-transferase | 3-Oxoadipate + Succinyl-CoA => 3-Oxoadipyl-CoA + Succinate | cytosol | 2.8.3.6 | - | -
PCADYOX: Protocatechuate 3 4 dioxygenase | 3,4-Dihydroxybenzoate + O2 => Cis,cis-Butadiene-1,2,4-tricarboxylate + 2 H+ | cytosol | 1.13.11.3 | - | -
MUCCY_kt: 3 carboxy cis cis muconate cycloisomerase | Cis,cis-Butadiene-1,2,4-tricarboxylate + H+ => 4-Carboxymuconolactone | cytosol | 5.5.1.2 | - | -